Fructose and mannose metabolism in Mycobacterium marinum E11
Subsystem of KBase model GCF_000723425.2, a genome-scale metabolic model of Mycobacterium marinum E11. It holds 5 reactions and 7 genes.
The model file names no subsystems; reactions are grouped by the subsystem or pathway that their identifiers have in BiGG, VMH, KEGG or MetaCyc, so a group may be only a fragment of its pathway.

1. ATP:D-fructose-1-phosphate 6-phosphotransferase, EC 2.7.1.56
   ATP + D-fructose-1-phosphate <=> ADP + H+ + D-fructose-1,6-bisphosphate  (cytosol)
   Genes: MMARE11_RS16780

2. D-Fructose 1-phosphate D-glyceraldehyde-3-phosphate-lyase, EC 4.1.2.13
   D-fructose-1-phosphate <=> Glycerone-phosphate + D-Glyceraldehyde  (cytosol)
   Genes: fbaA

3. D-Glucitol:NAD+ 2-oxidoreductase, EC 1.1.1.124, 1.1.1.138, 1.1.1.14
   NAD + Sorbitol <=> NADH + H+ + D-Fructose  (cytosol)
   Genes: MMARE11_RS17030 and MMARE11_RS24475

4. D-Mannitol:NAD+ 2-oxidoreductase, EC 1.1.1.11, 1.1.1.124, 1.1.1.138
   NAD + D-Mannitol <=> NADH + H+ + D-Fructose  (cytosol)
   Genes: MMARE11_RS02640

5. D-Mannose 6-phosphate 1,6-phosphomutase, EC 5.4.2.8
   D-mannose-6-phosphate <=> D-Mannose1-phosphate  (cytosol)
   Genes: MMARE11_RS06170 and MMARE11_RS05845

Genes: MMARE11_RS16780, fbaA, MMARE11_RS17030, MMARE11_RS24475, MMARE11_RS02640, MMARE11_RS06170, MMARE11_RS05845